De Novo Triacylglycerol Biosynthesis TG(14:1(9Z)/14:0/20:1(11Z)) (SMP0154168)

Organism: Bos taurus
Category: Metabolite Pathway / Metabolic
Propagated by homology from SMP0020643

Description
A triglyceride (TG, triacylglycerol, TAG, or triacylglyceride) is an ester derived from glycerol and three fatty acids. Triglycerides are the main constituents of body fat in humans and other animals, as well as vegetable fat. They are also present in the blood to enable the bidirectional transference of adipose fat and blood glucose from the liver, and are a major component of human skin oils. (Wikipedia) De novo biosynthesis of triglycerides is also known as the phosphatidic acid pathway, and it is mainly associated with the liver and adipose tissue. All membrane-localized enzymes are coloured dark green in the image. First, dihydroxyacetone phosphate (or glycerone phosphate) from glycolysis is used by the cytosolic enzyme glycerol-3-phosphate dehydrogenase [NAD(+)] to synthesize sn-glycerol 3-phosphate. Second, the mitochondrial outer membrane enzyme glycerol-3-phosphate acyltransferase esterifies an acyl-group to the sn-1 position of sn-glycerol 3-phosphate to form 1-acyl-sn-glycerol 3-phosphate (lysophosphatidic acid or LPA). The next three steps are localized to the endoplasmic reticulum membrane. The enzyme 1-acyl-sn-glycerol-3-phosphate acyltransferase converts LPA into phosphatidic acid (1,2-diacyl-sn-glycerol 3-phosphate) by esterifying an acyl-group to the sn-2 position of the glycerol backbone. Next, magnesium-dependent phosphatidate phosphatase catalyzes the conversion of phosphatidic acid into diacylglycerol. Last, the enzyme diacylglycerol O-acyltransferase synthesizes triacylglycerol from diacylglycerol and a fatty acyl-CoA.

Proteins
Glycerol-3-phosphate dehydrogenase [NAD(+)], cytoplasmic (GPD1, Q5EA88)

Metabolites
Coenzyme A; DG(14:1(9Z)/14:0/0:0); Dihydroxyacetone phosphate; Glycerol 3-phosphate; Gondoyl-CoA; Hydrogen Ion; LysoPA(14:1(9Z)/0:0); Myristoleoyl-CoA; NAD; NADH; PA(14:1(9Z)/14:0); Phosphate; Tetradecanoyl-CoA ; TG(14:1(9Z)/14:0/20:1(11Z)); Water

Reactions among these elements
1. Dihydroxyacetone phosphate + NADH => Glycerol 3-phosphate + NAD; enzyme: Glycerol-3-phosphate dehydrogenase [NAD(+)], cytoplasmic (GPD1)
2. Myristoleoyl-CoA + Glycerol 3-phosphate => Coenzyme A + LysoPA(14:1(9Z)/0:0); enzyme: Glycerol-3-phosphate acyltransferase (GNPAT)
3. LysoPA(14:1(9Z)/0:0) + Tetradecanoyl-CoA  => Coenzyme A + PA(14:1(9Z)/14:0); enzyme: 1-Acyl-sn-glycerol-3-phosphate acyltransferase
4. PA(14:1(9Z)/14:0) + Water => DG(14:1(9Z)/14:0/0:0) + Phosphate; enzyme: Phosphatidate phosphatase
5. DG(14:1(9Z)/14:0/0:0) + Gondoyl-CoA => TG(14:1(9Z)/14:0/20:1(11Z)) + Coenzyme A; enzyme: Diacylglycerol O-acyltransferase

References
PMID 16305752, PMID 16276094, PMID 11860120, PMID 19393038, PMID 11827942, PMID 12077321